One subsystem of EMBL GEMs Megasphaera elsdenii 14 14, a genome-scale metabolic model of Megasphaera elsdenii 14 14: 3 reactions and 2 genes.
The model file names no subsystems; reactions are grouped by the subsystem or pathway that their identifiers have in BiGG, VMH, KEGG or MetaCyc, so a group may be only a fragment of its pathway.

1. Dihydroneopterin aldolase
   Dihydroneopterin -> Glycolaldehyde + 2 Amino 4 hydroxy 6 hydroxymethyl 7 8 dihydropteridine  (cytosol)
   Genes: WP_054336314.1

2. Dihydropteroate synthase
   4-Aminobenzoate + 2 Amino 4 hydroxy 6 hydroxymethyl 7 8 dihydropteridine -> Dihydropteroate + H2O  (cytosol)
   Genes: WP_054335962.1

3. PABB, EC 2.6.1.85
   Chorismate + Ammonium -> 4-amino-4-deoxychorismate + H2O  (cytosol)

Genes: WP_054336314.1, WP_054335962.1

Subsystem: Folate biosynthesis